A KEGG organism pathway
Organism: Bradyrhizobium genosp. A (Prokaryotes > Bacteria > Alphaproteobacteria > Bradyrhizobium)
Genes are placed on KEGG's reference pathway by orthology. The organism may not use every step.
Only part of this genome's gene assignments is listed here.

## Reactions
Propenoyl-CoA <=> 3-Hydroxypropionyl-CoA. 3-Hydroxypropionyl-CoA <=> Propenoyl-CoA + H2O (R03045, EC 4.2.1.17). Catalysed by enoyl-CoA hydratase: ACP2YP_13550.
(Z)-But-2-ene-1,2,3-tricarboxylate <=> (2S,3R)-3-Hydroxybutane-1,2,3-tricarboxylate. (2S,3R)-3-Hydroxybutane-1,2,3-tricarboxylate <=> (Z)-But-2-ene-1,2,3-tricarboxylate + H2O (R04425, EC 4.2.1.99). Catalysed by aconitate hydratase A / 2-methylisocitrate dehydratase: acnA (ACP2YP_02220).
Thiamin diphosphate + 2-Oxobutanoate => 2-(alpha-Hydroxypropyl)thiamine diphosphate. 2-Oxobutanoate + Thiamin diphosphate <=> 2-(alpha-Hydroxypropyl)thiamine diphosphate + CO2 (R10996, EC 1.2.4.4). Catalysed by 2-oxoisovalerate dehydrogenase E1 component subunit alpha: pdhA (ACP2YP_23490).
2-(alpha-Hydroxypropyl)thiamine diphosphate + Enzyme N6-(lipoyl)lysine <=> Enzyme N6-(S-propyldihydrolipoyl)lysine + Thiamin diphosphate (R10997, EC 1.2.4.4). Catalysed by 2-oxoisovalerate dehydrogenase E1 component subunit alpha: pdhA.
Enzyme N6-(S-propyldihydrolipoyl)lysine => Enzyme N6-(dihydrolipoyl)lysine + Propanoyl-CoA. Propanoyl-CoA + Enzyme N6-(dihydrolipoyl)lysine <=> CoA + Enzyme N6-(S-propyldihydrolipoyl)lysine (R10998, EC 2.3.1.168). Catalysed by 2-oxoisovalerate dehydrogenase E2 component (dihydrolipoyl transacylase): ACP2YP_23500.
Enzyme N6-(dihydrolipoyl)lysine => Enzyme N6-(lipoyl)lysine. Enzyme N6-(dihydrolipoyl)lysine + NAD+ <=> Enzyme N6-(lipoyl)lysine + NADH + H+ (R07618, EC 1.8.1.4). Catalysed by dihydrolipoyl dehydrogenase: lpdA (ACP2YP_02305), lpdA (ACP2YP_21340).
Acetyl-CoA => Malonyl-CoA. ATP + Acetyl-CoA + HCO3- <=> ADP + Orthophosphate + Malonyl-CoA (R00742, EC 6.4.1.2). Catalysed by acetyl-CoA carboxylase, biotin carboxylase subunit: accC (ACP2YP_18875), accC (ACP2YP_32550); acetyl-CoA carboxylase carboxyl transferase subunit beta: accD (ACP2YP_00395).
Succinate <=> Succinyl-CoA. ATP + Succinate + CoA <=> ADP + Orthophosphate + Succinyl-CoA (R00405, EC 6.2.1.5). Catalysed by succinyl-CoA synthetase alpha subunit: sucD (ACP2YP_02285); succinyl-CoA synthetase beta subunit: sucC (ACP2YP_02275).

The pathway described above: Propanoate metabolism - Bradyrhizobium genosp. A
KEGG pathway bgea00640
Class: Metabolism > Carbohydrate metabolism
